Protein export - Corynebacterium glutamicum ATCC 13032 (Kyowa Hakko)
KEGG pathway cgl03060
Organism: Corynebacterium glutamicum ATCC 13032 (Kyowa Hakko) (Prokaryotes > Bacteria > Actinomycetota > Corynebacterium)
Projected from a reference pathway through KEGG orthologs, so not all of it need apply to this organism.
Class: Genetic Information Processing > Folding, sorting and degradation

Genes
- Cgl0760: preprotein translocase subunit SecA [K03070; EC 7.4.2.8]
- Cgl1440: preprotein translocase subunit SecA [K03070; EC 7.4.2.8]
- Cgl1658: preprotein translocase subunit SecD [K03072]
- Cgl0474: preprotein translocase subunit SecE [K03073]
- Cgl1657: preprotein translocase subunit SecF [K03074]
- Cgl1584: preprotein translocase subunit SecG [K03075]
- Cgl0555: preprotein translocase subunit SecY [K03076]
- Cgl2034: signal peptidase I [K03100; EC 3.4.21.89]
- Cgl2139: signal peptidase II [K03101; EC 3.4.23.36]
- Cgl2058: signal recognition particle subunit SRP54 [K03106; EC 3.6.5.4]
- Cgl2062: fused signal recognition particle receptor [K03110]
- Cgl1491: sec-independent protein translocase protein TatA [K03116]
- Cgl3052: sec-independent protein translocase protein TatA [K03116]
- Cgl1122: sec-independent protein translocase protein TatB [K03117]
- Cgl1490: sec-independent protein translocase protein TatC [K03118]
- Cgl1659: preprotein translocase subunit YajC [K03210]
- Cgl2940: YidC/Oxa1 family membrane protein insertase [K03217]
- Cgl3097: YidC/Oxa1 family membrane protein insertase [K03217]
